Pathway: Metabolic pathways - Brevundimonas sp. LM2 (part 3 of 8)
KEGG pathway brl01100
Organism: Brevundimonas sp. LM2 (Prokaryotes > Bacteria > Alphaproteobacteria > Brevundimonas)
Projected from a reference pathway through KEGG orthologs, so not all of it need apply to this organism.

## Adenine ribonucleotide degradation, AMP => Urate (module M00958, complete in this genome)
5) Inosine <=> Hypoxanthine. Inosine + Orthophosphate <=> Hypoxanthine + alpha-D-Ribose 1-phosphate (R01863, EC 2.4.2.1). Catalysed by purine-nucleoside/S-methyl-5'-thioadenosine phosphorylase / adenosine deaminase: BZG35_05860.
6) Hypoxanthine <=> Xanthine. Hypoxanthine + NAD+ + H2O <=> Xanthine + NADH + H+ (R01768, EC 1.17.1.4). Catalysed by xanthine dehydrogenase YagR molybdenum-binding subunit: BZG35_10805; xanthine dehydrogenase YagS FAD-binding subunit: BZG35_10810; xanthine dehydrogenase YagT iron-sulfur-binding subunit: BZG35_10815.
7) Xanthine <=> Urate. Xanthine + NAD+ + H2O <=> Urate + NADH + H+ (R02103, EC 1.17.1.4). Catalysed by xanthine dehydrogenase YagR molybdenum-binding subunit: BZG35_10805; xanthine dehydrogenase YagS FAD-binding subunit: BZG35_10810; xanthine dehydrogenase YagT iron-sulfur-binding subunit: BZG35_10815.

## Spirilloxanthin biosynthesis, bacteria, lycopene => spirilloxanthin (module M01039, complete in this genome)
1) Lycopene <=> 1-Hydroxy-1,2-dihydrolycopene. Lycopene + H2O <=> 1-Hydroxy-1,2-dihydrolycopene (R07519, EC 4.2.1.131). Catalysed by carotenoid 1,2-hydratase: BZG35_15475.
2) 1-Hydroxy-1,2-dihydrolycopene <=> 3,4-Dehydrorhodopin. 1-Hydroxy-1,2-dihydrolycopene + Acceptor <=> 3,4-Dehydrorhodopin + Reduced acceptor (R07520, EC 1.3.99.27). Catalysed by 1-hydroxycarotenoid 3,4-desaturase: BZG35_15470.
3) 3,4-Dehydrorhodopin <=> Anhydrorhodovibrin. 3,4-Dehydrorhodopin + S-Adenosyl-L-methionine <=> Anhydrorhodovibrin + S-Adenosyl-L-homocysteine (R07521, EC 2.1.1.210). Catalysed by demethylspheroidene O-methyltransferase: BZG35_15465.
4) Anhydrorhodovibrin <=> Rhodovibrin. Anhydrorhodovibrin + H2O <=> Rhodovibrin (R07522, EC 4.2.1.131). Catalysed by carotenoid 1,2-hydratase: BZG35_15475.
5) Rhodovibrin <=> Hydroxyspirilloxanthin (R07523, EC 1.3.99.27). Catalysed by 1-hydroxycarotenoid 3,4-desaturase: BZG35_15470.
6) Hydroxyspirilloxanthin <=> Spirilloxanthin. Hydroxyspirilloxanthin + S-Adenosyl-L-methionine <=> Spirilloxanthin + S-Adenosyl-L-homocysteine (R07524, EC 2.1.1.210). Catalysed by demethylspheroidene O-methyltransferase: BZG35_15465.

## Ornithine biosynthesis, glutamate => ornithine (module M00028, complete in this genome)
1) L-Glutamate <=> N-Acetyl-L-glutamate. Acetyl-CoA + L-Glutamate <=> CoA + N-Acetyl-L-glutamate (R00259, EC 2.3.1.1). Catalysed by glutamate N-acetyltransferase / amino-acid N-acetyltransferase: BZG35_00115.
2) N-Acetyl-L-glutamate <=> N-Acetyl-L-glutamate 5-phosphate. ATP + N-Acetyl-L-glutamate <=> ADP + N-Acetyl-L-glutamate 5-phosphate (R02649, EC 2.7.2.8). Catalysed by acetylglutamate kinase: BZG35_03805.
3) N-Acetyl-L-glutamate 5-phosphate <=> N-Acetyl-L-glutamate 5-semialdehyde. N-Acetyl-L-glutamate 5-semialdehyde + Orthophosphate + NADP+ <=> N-Acetyl-L-glutamate 5-phosphate + NADPH + H+ (R03443, EC 1.2.1.38). Catalysed by N-acetyl-gamma-glutamyl-phosphate reductase: BZG35_10310.
4) N-Acetyl-L-glutamate 5-semialdehyde <=> N-Acetylornithine. N-Acetylornithine + 2-Oxoglutarate <=> N-Acetyl-L-glutamate 5-semialdehyde + L-Glutamate (R02283, EC 2.6.1.11). Catalysed by acetylornithine/N-succinyldiaminopimelate aminotransferase: BZG35_17465.
5) N-Acetylornithine <=> L-Ornithine. N-Acetylornithine + L-Glutamate <=> L-Ornithine + N-Acetyl-L-glutamate (R02282, EC 2.3.1.35). Catalysed by glutamate N-acetyltransferase / amino-acid N-acetyltransferase: BZG35_00115.

## Guanine ribonucleotide biosynthesis, IMP => GDP,GTP (module M00050, complete in this genome)
1) IMP <=> Xanthosine 5'-phosphate. IMP + NAD+ + H2O <=> Xanthosine 5'-phosphate + NADH + H+ (R01130, EC 1.1.1.205). Catalysed by IMP dehydrogenase: BZG35_12390.
2) Xanthosine 5'-phosphate <=> GMP. ATP + Xanthosine 5'-phosphate + Ammonia <=> AMP + Diphosphate + GMP (R01230, EC 6.3.5.2). Catalysed by GMP synthase (glutamine-hydrolysing): BZG35_12370. Alternatively: ATP + Xanthosine 5'-phosphate + L-Glutamine + H2O <=> AMP + Diphosphate + GMP + L-Glutamate (R01231, EC 6.3.5.2). Catalysed by GMP synthase (glutamine-hydrolysing): BZG35_12370.
3) GMP <=> GDP. ATP + GMP <=> ADP + GDP (R00332, EC 2.7.4.8). Catalysed by guanylate kinase: BZG35_11695.
4) GDP <=> GTP. ATP + GDP <=> ADP + GTP (R00330, EC 2.7.4.6). Catalysed by nucleoside-diphosphate kinase: BZG35_08775.

## Pyrimidine ribonucleotide biosynthesis, UMP => UDP/UTP,CDP/CTP (module M00052, complete in this genome)
1) UMP <=> UDP. ATP + UMP <=> ADP + UDP (R00158, EC 2.7.4.22). Catalysed by uridylate kinase: BZG35_11290.
2) UDP <=> UTP. ATP + UDP <=> ADP + UTP (R00156, EC 2.7.4.6). Catalysed by nucleoside-diphosphate kinase: BZG35_08775.
3) UTP <=> CTP. ATP + UTP + Ammonia <=> ADP + Orthophosphate + CTP (R00571, EC 6.3.4.2). Catalysed by CTP synthase: BZG35_10455. Alternatively: ATP + UTP + L-Glutamine + H2O <=> ADP + Orthophosphate + CTP + L-Glutamate (R00573, EC 6.3.4.2). Catalysed by CTP synthase: BZG35_10455.
4) CTP <=> CDP. ATP + CDP <=> ADP + CTP (R00570, EC 2.7.4.6). Catalysed by nucleoside-diphosphate kinase: BZG35_08775.

## Glucuronate degradation, glucuronate => pyruvate + glyceraldehyde-3P (module M00061, complete in this genome)
1) D-Glucuronate <=> D-Fructuronate (R01482, EC 5.3.1.12). Catalysed by glucuronate isomerase: BZG35_06315.
2) D-Fructuronate <=> D-Mannonate. D-Mannonate + NAD+ <=> D-Fructuronate + NADH + H+ (R02454, EC 1.1.1.57). Catalysed by fructuronate reductase: BZG35_06320.
3) D-Mannonate <=> 2-Dehydro-3-deoxy-D-gluconate. D-Mannonate <=> 2-Dehydro-3-deoxy-D-gluconate + H2O (R05606, EC 4.2.1.8). Catalysed by mannonate dehydratase: BZG35_06305.
4) 2-Dehydro-3-deoxy-D-gluconate <=> 2-Dehydro-3-deoxy-6-phospho-D-gluconate. ATP + 2-Dehydro-3-deoxy-D-gluconate <=> ADP + 2-Dehydro-3-deoxy-6-phospho-D-gluconate (R01541, EC 2.7.1.45). Catalysed by 2-dehydro-3-deoxygluconokinase: BZG35_04735.
5) 2-Dehydro-3-deoxy-6-phospho-D-gluconate <=> Pyruvate + D-Glyceraldehyde 3-phosphate. 2-Dehydro-3-deoxy-6-phospho-D-gluconate <=> D-Glyceraldehyde 3-phosphate + Pyruvate (R05605, EC 4.1.2.14). Catalysed by 2-dehydro-3-deoxyphosphogluconate aldolase / (4S)-4-hydroxy-2-oxoglutarate aldolase: BZG35_04350.

## NAD biosynthesis, aspartate => quinolinate => NAD (module M00115, complete in this genome)
1) L-Aspartate <=> Iminoaspartate. L-Aspartate + Oxygen <=> Iminoaspartate + Hydrogen peroxide (R00481, EC 1.4.3.16). Catalysed by L-aspartate oxidase: BZG35_15060.
2) Iminoaspartate <=> Quinolinate. Quinolinate + 2 H2O + Orthophosphate <=> Iminoaspartate + Glycerone phosphate (R04292, EC 2.5.1.72). Catalysed by quinolinate synthase: BZG35_15070.
3) Quinolinate <=> Nicotinate D-ribonucleotide. Nicotinate D-ribonucleotide + Diphosphate + CO2 <=> Quinolinate + 5-Phospho-alpha-D-ribose 1-diphosphate (R03348, EC 2.4.2.19). Catalysed by nicotinate-nucleotide pyrophosphorylase (carboxylating): BZG35_15050.
4) Nicotinate D-ribonucleotide <=> Deamino-NAD+. ATP + Nicotinate D-ribonucleotide <=> Diphosphate + Deamino-NAD+ (R03005, EC 2.7.7.18). Catalysed by nicotinate-nucleotide adenylyltransferase: BZG35_00980.
5) Deamino-NAD+ <=> NAD+. ATP + Deamino-NAD+ + L-Glutamine + H2O <=> AMP + Diphosphate + NAD+ + L-Glutamate (R00257, EC 6.3.5.1). Catalysed by NAD+ synthase (glutamine-hydrolysing): BZG35_00755.

## Pantothenate biosynthesis, valine/L-aspartate => pantothenate (module M00119, complete in this genome)
1) L-Valine <=> 3-Methyl-2-oxobutanoic acid. Reaction R01214 (BZG35_05905), as in step 5 of module M00019.
2) 3-Methyl-2-oxobutanoic acid <=> 2-Dehydropantoate. 5,10-Methylenetetrahydrofolate + 3-Methyl-2-oxobutanoic acid + H2O <=> Tetrahydrofolate + 2-Dehydropantoate (R01226, EC 2.1.2.11). Catalysed by 3-methyl-2-oxobutanoate hydroxymethyltransferase: BZG35_11475.
3) 2-Dehydropantoate <=> (R)-Pantoate. (R)-Pantoate + NADP+ <=> 2-Dehydropantoate + NADPH + H+ (R02472, EC 1.1.1.169). Catalysed by 2-dehydropantoate 2-reductase: BZG35_06210.
4) New starting compound: L-Aspartate <=> beta-Alanine. L-Aspartate <=> beta-Alanine + CO2 (R00489, EC 4.1.1.11). Catalysed by aspartate 1-decarboxylase: BZG35_06085.
5) (R)-Pantoate + beta-Alanine <=> Pantothenate. ATP + (R)-Pantoate + beta-Alanine <=> AMP + Diphosphate + Pantothenate (R02473, EC 6.3.2.1). Catalysed by pantoate--beta-alanine ligase: BZG35_12745.

## Pentose phosphate pathway, non-oxidative phase, fructose-6P => ribose-5P (module M00007, complete in this genome)
1) D-Fructose 6-phosphate + D-Glyceraldehyde 3-phosphate <=> D-Erythrose 4-phosphate + D-Xylulose 5-phosphate (R01067, EC 2.2.1.1). Catalysed by transketolase: BZG35_13910.
2) D-Erythrose 4-phosphate + D-Fructose 6-phosphate <=> Sedoheptulose 7-phosphate + D-Glyceraldehyde 3-phosphate. Sedoheptulose 7-phosphate + D-Glyceraldehyde 3-phosphate <=> D-Erythrose 4-phosphate + D-Fructose 6-phosphate (R08575, EC 2.2.1.2). Catalysed by transaldolase: BZG35_02465.
3) Sedoheptulose 7-phosphate + D-Glyceraldehyde 3-phosphate <=> D-Ribose 5-phosphate + D-Xylulose 5-phosphate (R01641, EC 2.2.1.1). Catalysed by transketolase: BZG35_13910.
4) D-Xylulose 5-phosphate <=> D-Ribulose 5-phosphate. D-Ribulose 5-phosphate <=> D-Xylulose 5-phosphate (R01529, EC 5.1.3.1). Catalysed by ribulose-phosphate 3-epimerase: BZG35_00435.
5) D-Ribulose 5-phosphate <=> D-Ribose 5-phosphate. D-Ribose 5-phosphate <=> D-Ribulose 5-phosphate (R01056, EC 5.3.1.6). Catalysed by ribose 5-phosphate isomerase A: BZG35_12790.

## Coenzyme A biosynthesis, pantothenate => CoA (module M00120, complete in this genome)
1) Pantothenate <=> D-4'-Phosphopantothenate. ATP + Pantothenate <=> ADP + D-4'-Phosphopantothenate (R03018, EC 2.7.1.33). Catalysed by type III pantothenate kinase: BZG35_10035.
2) D-4'-Phosphopantothenate <=> (R)-4'-Phosphopantothenoyl-L-cysteine. CTP + D-4'-Phosphopantothenate + L-Cysteine <=> CMP + Diphosphate + (R)-4'-Phosphopantothenoyl-L-cysteine (R04231, EC 6.3.2.5). Catalysed by phosphopantothenoylcysteine decarboxylase / phosphopantothenate---cysteine ligase: BZG35_01300.
3) (R)-4'-Phosphopantothenoyl-L-cysteine <=> Pantetheine 4'-phosphate. (R)-4'-Phosphopantothenoyl-L-cysteine <=> Pantetheine 4'-phosphate + CO2 (R03269, EC 4.1.1.36). Catalysed by phosphopantothenoylcysteine decarboxylase / phosphopantothenate---cysteine ligase: BZG35_01300.
4) Pantetheine 4'-phosphate <=> Dephospho-CoA. ATP + Pantetheine 4'-phosphate <=> Diphosphate + Dephospho-CoA (R03035, EC 2.7.7.3). Catalysed by pantetheine-phosphate adenylyltransferase: BZG35_13355.
5) Dephospho-CoA <=> CoA. ATP + Dephospho-CoA <=> ADP + CoA (R00130, EC 2.7.1.24). Catalysed by dephospho-CoA kinase: BZG35_01415.

## Biotin biosynthesis, pimeloyl-ACP/CoA => biotin (module M00123, complete in this genome)
1) Pimeloyl-[acyl-carrier protein] <=> 8-Amino-7-oxononanoate. Pimeloyl-[acyl-carrier protein] + L-Alanine <=> 8-Amino-7-oxononanoate + Acyl-carrier protein + CO2 (R10124, EC 2.3.1.47). Catalysed by 8-amino-7-oxononanoate synthase: BZG35_05910.
2) New starting compound: Pimeloyl-CoA <=> 8-Amino-7-oxononanoate. Pimeloyl-CoA + L-Alanine <=> 8-Amino-7-oxononanoate + CoA + CO2 (R03210, EC 2.3.1.47). Catalysed by 8-amino-7-oxononanoate synthase: BZG35_05910.
3) 8-Amino-7-oxononanoate <=> 7,8-Diaminononanoate. S-Adenosyl-L-methionine + 8-Amino-7-oxononanoate <=> S-Adenosyl-4-methylthio-2-oxobutanoate + 7,8-Diaminononanoate (R03231, EC 2.6.1.62). Catalysed by adenosylmethionine---8-amino-7-oxononanoate aminotransferase: BZG35_05920.
4) 7,8-Diaminononanoate <=> Dethiobiotin. ATP + 7,8-Diaminononanoate + CO2 <=> ADP + Orthophosphate + Dethiobiotin (R03182, EC 6.3.3.3). Catalysed by dethiobiotin synthetase: BZG35_05915.
5) Dethiobiotin <=> Biotin. Dethiobiotin + Sulfur donor + 2 S-Adenosyl-L-methionine + 2 e- + 2 H+ <=> Biotin + 2 L-Methionine + 2 5'-Deoxyadenosine (R01078, EC 2.8.1.6). Catalysed by biotin synthase: BZG35_00195.

## Molybdenum cofactor biosynthesis, GTP => molybdenum cofactor (module M00880, complete in this genome)
1) GTP <=> (8S)-3',8-Cyclo-7,8-dihydroguanosine 5'-triphosphate. GTP + S-Adenosyl-L-methionine + Reduced acceptor <=> (8S)-3',8-Cyclo-7,8-dihydroguanosine 5'-triphosphate + 5'-Deoxyadenosine + L-Methionine + Acceptor (R09394, EC 4.1.99.22). Catalysed by GTP 3',8-cyclase: BZG35_10750, BZG35_16825.
2) (8S)-3',8-Cyclo-7,8-dihydroguanosine 5'-triphosphate <=> Precursor Z. (8S)-3',8-Cyclo-7,8-dihydroguanosine 5'-triphosphate + H2O <=> Precursor Z + Diphosphate (R11372, EC 4.6.1.17). Catalysed by cyclic pyranopterin monophosphate synthase: BZG35_10770.
3) Precursor Z <=> Molybdopterin. Precursor Z + 2 Thiocarboxy-[sulfur-carrier protein] <=> Molybdopterin + 2 Sulfur-carrier protein (R09395, EC 2.8.1.12). Catalysed by molybdopterin synthase catalytic subunit: BZG35_10760.
4) Molybdopterin <=> Adenylated molybdopterin. ATP + Molybdopterin <=> Diphosphate + Adenylated molybdopterin (R09726, EC 2.7.7.75). Catalysed by molybdopterin adenylyltransferase: BZG35_10765.
5) Adenylated molybdopterin <=> Molybdoenzyme molybdenum cofactor. Adenylated molybdopterin + Molybdate <=> Molybdoenzyme molybdenum cofactor + AMP + H2O (R09735, EC 2.10.1.1). Catalysed by molybdopterin molybdotransferase: BZG35_10775, BZG35_16815.

## Methionine degradation (module M00035, complete in this genome)
1) L-Methionine <=> S-Adenosyl-L-methionine. Orthophosphate + Diphosphate + S-Adenosyl-L-methionine <=> ATP + L-Methionine + H2O (R00177, EC 2.5.1.6). Catalysed by S-adenosylmethionine synthetase: BZG35_01595.
2) S-Adenosyl-L-methionine <=> S-Adenosyl-L-homocysteine. S-Adenosyl-L-methionine + DNA cytosine <=> S-Adenosyl-L-homocysteine + 5-Methylcytosine in DNA (R04858, EC 2.1.1.37). Catalysed by DNA (cytosine-5)-methyltransferase 1: BZG35_00830, BZG35_08250.
3) S-Adenosyl-L-homocysteine <=> L-Homocysteine. S-Adenosyl-L-homocysteine + H2O <=> Adenosine + L-Homocysteine (R00192, EC 3.13.2.1). Catalysed by adenosylhomocysteinase: BZG35_00185.
4) L-Serine + L-Homocysteine <=> L-Cystathionine. L-Serine + L-Homocysteine <=> L-Cystathionine + H2O (R01290, EC 4.2.1.22). Catalysed by cystathionine beta-synthase: BZG35_12570.

## Adenine ribonucleotide biosynthesis, IMP => ADP,ATP (module M00049, complete in this genome)
1) IMP <=> N6-(1,2-Dicarboxyethyl)-AMP. GTP + IMP + L-Aspartate <=> GDP + Orthophosphate + N6-(1,2-Dicarboxyethyl)-AMP (R01135, EC 6.3.4.4). Catalysed by adenylosuccinate synthase: BZG35_13965.
2) N6-(1,2-Dicarboxyethyl)-AMP <=> AMP. N6-(1,2-Dicarboxyethyl)-AMP <=> Fumarate + AMP (R01083, EC 4.3.2.2). Catalysed by adenylosuccinate lyase: BZG35_13775.
3) AMP <=> ADP. ATP + AMP <=> 2 ADP (R00127, EC 2.7.4.3). Catalysed by adenylate kinase: BZG35_06900.
4) ADP <=> ATP. ATP + NDP <=> ADP + Nucleoside triphosphate (R00331, EC 2.7.4.6). Catalysed by nucleoside-diphosphate kinase: BZG35_08775.

## C1-unit interconversion, prokaryotes (module M00140, complete in this genome)
1) Tetrahydrofolate <=> 5,10-Methylenetetrahydrofolate. 5,10-Methylenetetrahydrofolate + Glycine + H2O <=> Tetrahydrofolate + L-Serine (R00945, EC 2.1.2.1). Catalysed by glycine hydroxymethyltransferase: glyA (BZG35_10430).
2) 5,10-Methylenetetrahydrofolate <=> 5,10-Methenyltetrahydrofolate. 5,10-Methylenetetrahydrofolate + NADP+ <=> 5,10-Methenyltetrahydrofolate + NADPH (R01220, EC 1.5.1.5). Catalysed by methylenetetrahydrofolate dehydrogenase (NADP+) / methenyltetrahydrofolate cyclohydrolase: BZG35_08055.
3) 5,10-Methenyltetrahydrofolate <=> 10-Formyltetrahydrofolate. 5,10-Methenyltetrahydrofolate + H2O <=> 10-Formyltetrahydrofolate + H+ (R01655, EC 3.5.4.9). Catalysed by methylenetetrahydrofolate dehydrogenase (NADP+) / methenyltetrahydrofolate cyclohydrolase: BZG35_08055.
4) 10-Formyltetrahydrofolate <=> Tetrahydrofolate. Tetrahydrofolate + Formate + ATP <=> ADP + Orthophosphate + 10-Formyltetrahydrofolate (R00943, EC 6.3.4.3). Catalysed by formate--tetrahydrofolate ligase: BZG35_11690.

## Entner-Doudoroff pathway, glucose-6P => glyceraldehyde-3P + pyruvate (module M00008, complete in this genome)
1) beta-D-Glucose 6-phosphate <=> D-Glucono-1,5-lactone 6-phosphate. beta-D-Glucose 6-phosphate + NADP+ <=> D-Glucono-1,5-lactone 6-phosphate + NADPH + H+ (R02736, EC 1.1.1.363, 1.1.1.49). Catalysed by glucose-6-phosphate 1-dehydrogenase: BZG35_14735.
2) D-Glucono-1,5-lactone 6-phosphate <=> 6-Phospho-D-gluconate. D-Glucono-1,5-lactone 6-phosphate + H2O <=> 6-Phospho-D-gluconate (R02035, EC 3.1.1.31). Catalysed by 6-phosphogluconolactonase: BZG35_14740.
3) 6-Phospho-D-gluconate <=> 2-Dehydro-3-deoxy-6-phospho-D-gluconate. 6-Phospho-D-gluconate <=> 2-Dehydro-3-deoxy-6-phospho-D-gluconate + H2O (R02036, EC 4.2.1.12). Catalysed by phosphogluconate dehydratase: BZG35_14745.
4) 2-Dehydro-3-deoxy-6-phospho-D-gluconate <=> D-Glyceraldehyde 3-phosphate + Pyruvate. Reaction R05605 (BZG35_04350), as in step 5 of module M00061.

## Assimilatory sulfate reduction, sulfate => H2S (module M00176, complete in this genome)
1) Sulfate <=> Adenylyl sulfate. ATP + Sulfate <=> Diphosphate + Adenylyl sulfate (R00529, EC 2.7.7.4). Catalysed by bifunctional enzyme CysN/CysC: BZG35_07175; sulfate adenylyltransferase subunit 2: BZG35_07180.
2) Adenylyl sulfate <=> 3'-Phosphoadenylyl sulfate. ATP + Adenylyl sulfate <=> ADP + 3'-Phosphoadenylyl sulfate (R00509, EC 2.7.1.25). Catalysed by bifunctional enzyme CysN/CysC: BZG35_07175.
3) 3'-Phosphoadenylyl sulfate <=> Sulfite. Thioredoxin + 3'-Phosphoadenylyl sulfate <=> Thioredoxin disulfide + Sulfite + Adenosine 3',5'-bisphosphate (R02021, EC 1.8.4.8). Catalysed by phosphoadenosine phosphosulfate reductase: BZG35_07205.
4) Sulfite <=> Hydrogen sulfide. Hydrogen sulfide + 3 NADP+ + 3 H2O <=> Sulfite + 3 NADPH + 3 H+ (R00858, EC 1.8.1.2). Catalysed by sulfite reductase (NADPH) flavoprotein alpha-component: BZG35_01080; sulfite reductase (NADPH) hemoprotein beta-component: BZG35_07200.

## Glycine cleavage system (module M00621, complete in this genome)
1) Glycine + Lipoylprotein <=> [Protein]-S8-aminomethyldihydrolipoyllysine + CO2 (R03425, EC 1.4.4.2). Catalysed by glycine cleavage system P protein (glycine dehydrogenase) subunit 1: BZG35_13485; glycine cleavage system P protein (glycine dehydrogenase) subunit 2: BZG35_13480.
2) [Protein]-S8-aminomethyldihydrolipoyllysine + Tetrahydrofolate <=> Dihydrolipoylprotein + 5,10-Methylenetetrahydrofolate + Ammonia (R04125, EC 2.1.2.10). Catalysed by glycine cleavage system T protein (aminomethyltransferase): BZG35_13495.
3) Dihydrolipoylprotein <=> Lipoylprotein. Dihydrolipoylprotein + NAD+ <=> Lipoylprotein + NADH + H+ (R03815, EC 1.8.1.4). Catalysed by dihydrolipoyl dehydrogenase: BZG35_02435, BZG35_09885, BZG35_17475.
4) From the substrate of step 2: Glycine + Tetrahydrofolate <=> Ammonia + 5,10-Methylenetetrahydrofolate. Glycine + Tetrahydrofolate + NAD+ <=> 5,10-Methylenetetrahydrofolate + Ammonia + CO2 + NADH + H+ (R01221, EC 1.4.1.27). Catalysed by glycine cleavage system P protein (glycine dehydrogenase) subunit 1: BZG35_13485; glycine cleavage system P protein (glycine dehydrogenase) subunit 2: BZG35_13480; dihydrolipoyl dehydrogenase: BZG35_02435, BZG35_09885, BZG35_17475; glycine cleavage system T protein (aminomethyltransferase): BZG35_13495; glycine cleavage system H protein: BZG35_13490.

## Leucine biosynthesis, 2-oxoisovalerate => 2-oxoisocaproate (module M00432, complete in this genome)
1) 3-Methyl-2-oxobutanoic acid + Acetyl-CoA <=> alpha-Isopropylmalate. alpha-Isopropylmalate + CoA <=> Acetyl-CoA + 3-Methyl-2-oxobutanoic acid + H2O (R01213, EC 2.3.3.13). Catalysed by 2-isopropylmalate synthase: BZG35_15655.
2) alpha-Isopropylmalate => (2R,3S)-3-Isopropylmalate. alpha-Isopropylmalate <=> 2-Isopropylmaleate + H2O (R03968, EC 4.2.1.33). Catalysed by 3-isopropylmalate/(R)-2-methylmalate dehydratase large subunit: BZG35_15650; 3-isopropylmalate/(R)-2-methylmalate dehydratase small subunit: BZG35_15645. Then: (2R,3S)-3-Isopropylmalate <=> 2-Isopropylmaleate + H2O (R04001, EC 4.2.1.33). Catalysed by 3-isopropylmalate/(R)-2-methylmalate dehydratase large subunit: BZG35_15650; 3-isopropylmalate/(R)-2-methylmalate dehydratase small subunit: BZG35_15645.
3) (2R,3S)-3-Isopropylmalate <=> 4-Methyl-2-oxopentanoate. (2R,3S)-3-Isopropylmalate + NAD+ <=> (2S)-2-Isopropyl-3-oxosuccinate + NADH + H+ (R04426, EC 1.1.1.85). Catalysed by 3-isopropylmalate dehydrogenase: BZG35_15640. Then: 4-Methyl-2-oxopentanoate + CO2 <=> (2S)-2-Isopropyl-3-oxosuccinate (R01652). Non-enzymatic.

## Fatty acid biosynthesis, initiation (module M00082, complete in this genome)
1) Acetyl-CoA <=> Malonyl-CoA. ATP + Acetyl-CoA + HCO3- <=> ADP + Orthophosphate + Malonyl-CoA (R00742, EC 6.4.1.2). Catalysed by acetyl-CoA carboxylase, biotin carboxylase subunit: BZG35_08850; acetyl-CoA carboxylase carboxyl transferase subunit alpha: BZG35_07465; acetyl-CoA carboxylase carboxyl transferase subunit beta: BZG35_15960; acetyl-CoA carboxylase biotin carboxyl carrier protein: BZG35_08855.
2) Malonyl-CoA <=> Malonyl-[acyl-carrier protein]. Malonyl-CoA + Acyl-carrier protein <=> CoA + Malonyl-[acyl-carrier protein] (R01626, EC 2.3.1.39). Catalysed by [acyl-carrier-protein] S-malonyltransferase: BZG35_11730.
3) From the substrate of step 1: Acetyl-CoA <=> Acetyl-[acyl-carrier protein]. Reaction R01624. No gene is listed for this step.
4) Acetyl-[acyl-carrier protein] + Malonyl-[acyl-carrier protein] <=> Acetoacetyl-[acp]. Reaction R04355 (BZG35_02910, BZG35_11710), as in step 1 of module M00083.
Alternative to steps 3-4: Acetyl-CoA + Malonyl-[acyl-carrier protein] <=> Acetoacetyl-[acp]. Acetyl-CoA + Malonyl-[acyl-carrier protein] <=> Acetoacetyl-[acp] + CoA + CO2 (R10707, EC 2.3.1.180). Catalysed by 3-oxoacyl-[acyl-carrier-protein] synthase III: BZG35_10360.

## dTDP-L-Rha biosynthesis, Glc-1P => dTDP-L-Rha (module M00793, complete in this genome)
1) D-Glucose 1-phosphate <=> dTDP-glucose. dTTP + D-Glucose 1-phosphate <=> Diphosphate + dTDP-glucose (R02328, EC 2.7.7.24). Catalysed by glucose-1-phosphate thymidylyltransferase: BZG35_03910.
2) dTDP-glucose <=> dTDP-4-oxo-6-deoxy-D-glucose. dTDP-glucose <=> dTDP-4-oxo-6-deoxy-D-glucose + H2O (R06513, EC 4.2.1.46). Catalysed by dTDP-glucose 4,6-dehydratase: BZG35_03920.
3) dTDP-4-oxo-6-deoxy-D-glucose <=> dTDP-4-dehydro-beta-L-rhamnose (R06514, EC 5.1.3.13). Catalysed by dTDP-4-dehydrorhamnose 3,5-epimerase: BZG35_03925.
4) dTDP-4-dehydro-beta-L-rhamnose <=> dTDP-L-rhamnose. dTDP-L-rhamnose + NADP+ <=> dTDP-4-dehydro-beta-L-rhamnose + NADPH + H+ (R02777, EC 1.1.1.133). Catalysed by dTDP-4-dehydrorhamnose reductase: BZG35_03915.

## Lipoic acid biosynthesis, plants and bacteria, octanoyl-ACP => dihydrolipoyl-E2/H (module M00881, complete in this genome)
1) Octanoyl-[acp] <=> [Lipoyl-carrier protein E2]-N6-octanoyl-L-lysine. Octanoyl-[acp] + Lipoyl-carrier protein E2 <=> [Lipoyl-carrier protein E2]-N6-octanoyl-L-lysine + Acyl-carrier protein (R12427, EC 2.3.1.181). Catalysed by lipoyl(octanoyl) transferase: BZG35_07455.
2) [Lipoyl-carrier protein E2]-N6-octanoyl-L-lysine <=> Enzyme N6-(dihydrolipoyl)lysine. [Lipoyl-carrier protein E2]-N6-octanoyl-L-lysine + [Fe-S] cluster scaffold protein carrying a [4Fe-4S]2+ cluster + 2 S-Adenosyl-L-methionine + 2 Reduced [2Fe-2S] ferredoxin + 8 H+ <=> Enzyme N6-(dihydrolipoyl)lysine + [Fe-S] cluster scaffold protein + 2 Hydrogen sulfide + 4 Fe2+ + 2 L-Methionine + 2 5'-Deoxyadenosine + 2 Oxidized [2Fe-2S] ferredoxin (R12423, EC 2.8.1.8). Catalysed by lipoyl synthase: BZG35_10880.
3) From the substrate of step 1: Octanoyl-[acp] <=> [Glycine cleavage system H]-N6-octanoyl-L-lysine. Octanoyl-[acp] + Glycine cleavage system H <=> [Glycine cleavage system H]-N6-octanoyl-L-lysine + Acyl-carrier protein (R12428, EC 2.3.1.181). Catalysed by lipoyl(octanoyl) transferase: BZG35_07455.
4) [Glycine cleavage system H]-N6-octanoyl-L-lysine <=> Dihydrolipoylprotein. [Glycine cleavage system H]-N6-octanoyl-L-lysine + [Fe-S] cluster scaffold protein carrying a [4Fe-4S]2+ cluster + 2 S-Adenosyl-L-methionine + 2 Reduced [2Fe-2S] ferredoxin + 8 H+ <=> Dihydrolipoylprotein + [Fe-S] cluster scaffold protein + 2 Hydrogen sulfide + 4 Fe2+ + 2 L-Methionine + 2 5'-Deoxyadenosine + 2 Oxidized [2Fe-2S] ferredoxin (R12424, EC 2.8.1.8). Catalysed by lipoyl synthase: BZG35_10880.

## Astaxanthin biosynthesis, beta-carotene => astaxanthin (module M01044, complete in this genome)
1) beta-Carotene <=> Echinenone. beta-Carotene + 2 Reduced acceptor + 2 Oxygen <=> Echinenone + 2 Acceptor + 3 H2O (R05345, EC 1.14.99.63). Catalysed by beta-carotene/zeaxanthin 4-ketolase: BZG35_08080.
2) Echinenone <=> Canthaxanthin. Echinenone + 2 Reduced acceptor + 2 Oxygen <=> Canthaxanthin + 2 Acceptor + 3 H2O (R07563, EC 1.14.99.63). Catalysed by beta-carotene/zeaxanthin 4-ketolase: BZG35_08080.
3) Canthaxanthin <=> Phoenicoxanthin. Canthaxanthin + 2 Reduced ferredoxin + H+ + Oxygen <=> Phoenicoxanthin + 2 Oxidized ferredoxin + H2O (R07568, EC 1.14.15.24). Catalysed by beta-carotene 3-hydroxylase: BZG35_08085.
4) Phoenicoxanthin <=> Astaxanthin. Phoenicoxanthin + 2 Reduced ferredoxin + H+ + Oxygen <=> Astaxanthin + 2 Oxidized ferredoxin + H2O (R07572, EC 1.14.15.24). Catalysed by beta-carotene 3-hydroxylase: BZG35_08085.

## Zeaxanthin biosynthesis, lycopene => beta-carotene => zeaxanthin (module M01045, complete in this genome)
1) Lycopene <=> gamma-Carotene (R05341, EC 5.5.1.19). Catalysed by lycopene beta-cyclase: BZG35_08065.
2) gamma-Carotene <=> beta-Carotene (R03824, EC 5.5.1.19). Catalysed by lycopene beta-cyclase: BZG35_08065.
3) beta-Carotene => beta-Cryptoxanthin. beta-Carotene + 2 Reduced ferredoxin + H+ + Oxygen <=> beta-Cryptoxanthin + 2 Oxidized ferredoxin + H2O (R07558, EC 1.14.15.24). Catalysed by beta-carotene 3-hydroxylase: BZG35_08085.
4) beta-Cryptoxanthin => Zeaxanthin. beta-Cryptoxanthin + 2 Reduced ferredoxin + H+ + Oxygen <=> Zeaxanthin + 2 Oxidized ferredoxin + H2O (R07559, EC 1.14.15.24). Catalysed by beta-carotene 3-hydroxylase: BZG35_08085.

## Proline biosynthesis, glutamate => proline (module M00015, complete in this genome)
1) L-Glutamate <=> L-Glutamyl 5-phosphate. ATP + L-Glutamate <=> ADP + L-Glutamyl 5-phosphate (R00239, EC 2.7.2.11). Catalysed by glutamate 5-kinase: BZG35_15865.
2) L-Glutamyl 5-phosphate <=> L-Glutamate 5-semialdehyde. L-Glutamate 5-semialdehyde + Orthophosphate + NADP+ <=> L-Glutamyl 5-phosphate + NADPH + H+ (R03313, EC 1.2.1.41). Catalysed by glutamate-5-semialdehyde dehydrogenase: BZG35_15870.
3) L-Glutamate 5-semialdehyde <=> (S)-1-Pyrroline-5-carboxylate. L-Glutamate 5-semialdehyde <=> (S)-1-Pyrroline-5-carboxylate + H2O (R03314). Non-enzymatic.
4) (S)-1-Pyrroline-5-carboxylate <=> L-Proline. L-Proline + NADP+ <=> (S)-1-Pyrroline-5-carboxylate + NADPH + H+ (R01251, EC 1.5.1.2). Catalysed by pyrroline-5-carboxylate reductase: BZG35_05885.

## Propanoyl-CoA metabolism, propanoyl-CoA => succinyl-CoA (module M00741, complete in this genome)
1) Propanoyl-CoA <=> (S)-Methylmalonyl-CoA. ATP + Propanoyl-CoA + HCO3- <=> ADP + Orthophosphate + (S)-Methylmalonyl-CoA (R01859, EC 6.4.1.3). Catalysed by propionyl-CoA carboxylase alpha subunit: BZG35_08175; propionyl-CoA carboxylase beta subunit: BZG35_07045.
2) (S)-Methylmalonyl-CoA <=> (R)-Methylmalonyl-CoA. (R)-Methylmalonyl-CoA <=> (S)-Methylmalonyl-CoA (R02765, EC 5.1.99.1). Catalysed by methylmalonyl-CoA/ethylmalonyl-CoA epimerase: BZG35_10020.
3) (R)-Methylmalonyl-CoA <=> Succinyl-CoA (R00833, EC 5.4.99.2). Catalysed by methylmalonyl-CoA mutase: BZG35_04770.

## UDP-Glc biosynthesis, Glc => UDP-Glc (module M00549, complete in this genome)
1) alpha-D-Glucose <=> alpha-D-Glucose 6-phosphate. ATP + alpha-D-Glucose <=> ADP + alpha-D-Glucose 6-phosphate (R01786, EC 2.7.1.2). Catalysed by glucokinase: BZG35_14750.
2) alpha-D-Glucose 6-phosphate <=> D-Glucose 1-phosphate. D-Glucose 1-phosphate <=> alpha-D-Glucose 6-phosphate (R00959, EC 5.4.2.2). Catalysed by phosphomannomutase / phosphoglucomutase: BZG35_00390.
3) D-Glucose 1-phosphate <=> UDP-glucose. UTP + D-Glucose 1-phosphate <=> Diphosphate + UDP-glucose (R00289, EC 2.7.7.9). Catalysed by UTP--glucose-1-phosphate uridylyltransferase: BZG35_02625.

## Arginine biosynthesis, ornithine => arginine (module M00844, complete in this genome)
1) Carbamoyl phosphate + L-Ornithine <=> L-Citrulline. Carbamoyl phosphate + L-Ornithine <=> Orthophosphate + L-Citrulline (R01398, EC 2.1.3.3). Catalysed by ornithine carbamoyltransferase: BZG35_17455.
2) L-Citrulline + L-Aspartate <=> N-(L-Arginino)succinate. ATP + L-Citrulline + L-Aspartate <=> AMP + Diphosphate + N-(L-Arginino)succinate (R01954, EC 6.3.4.5). Catalysed by argininosuccinate synthase: BZG35_01885.
3) N-(L-Arginino)succinate <=> L-Arginine + Fumarate. N-(L-Arginino)succinate <=> Fumarate + L-Arginine (R01086, EC 4.3.2.1). Catalysed by argininosuccinate lyase: BZG35_03095.

## GDP-Man biosynthesis, Fru-6P => GDP-Man (module M01000, complete in this genome)
1) D-Fructose 6-phosphate <=> D-Mannose 6-phosphate. D-Mannose 6-phosphate <=> D-Fructose 6-phosphate (R00772, EC 5.3.1.8). Catalysed by mannose-1-phosphate guanylyltransferase / mannose-6-phosphate isomerase: BZG35_03810, BZG35_12295.
2) D-Mannose 6-phosphate <=> D-Mannose 1-phosphate (R01818, EC 5.4.2.8). Catalysed by phosphomannomutase / phosphoglucomutase: BZG35_00390.
3) D-Mannose 1-phosphate <=> GDP-mannose. GTP + D-Mannose 1-phosphate <=> Diphosphate + GDP-mannose (R00885, EC 2.7.7.13). Catalysed by mannose-1-phosphate guanylyltransferase / mannose-6-phosphate isomerase: BZG35_03810, BZG35_12295.

## Cysteine biosynthesis, serine => cysteine (module M00021, complete in this genome)
1) L-Serine <=> O-Acetyl-L-serine. L-Serine + Acetyl-CoA <=> O-Acetyl-L-serine + CoA (R00586, EC 2.3.1.30). Catalysed by serine O-acetyltransferase: BZG35_12490.
2) O-Acetyl-L-serine + Hydrogen sulfide <=> L-Cysteine. O-Acetyl-L-serine + Hydrogen sulfide <=> L-Cysteine + Acetate (R00897, EC 2.5.1.47). Catalysed by cysteine synthase: BZG35_07210, BZG35_14160.
